Cardiolipin Biosynthesis CL(22:6(4Z,7Z,10Z,13Z,16Z,19Z)/20:2(11Z,14Z)/22:5(4Z,7Z,10Z,13Z,16Z)/20:4(5Z,8Z,11Z,14Z)) (SMP0331735)

Organism: Mus musculus
Category: Metabolite Pathway / Metabolic

Description:
Cardiolipin (CL) is an important component of the inner mitochondrial membrane where it constitutes about 20% of the total lipid composition. It is essential for the optimal function of numerous enzymes that are involved in mitochondrial energy metabolism (Wikipedia). Cardiolipin biosynthesis occurs mainly in the mitochondria, but there also exists an alternative synthesis route for CDP-diacylglycerol that takes place in the endoplasmic reticulum. This second route may supplement this pathway. All membrane-localized enzymes are coloured dark green in the image. First, dihydroxyacetone phosphate (or glycerone phosphate) from glycolysis is used by the cytosolic enzyme glycerol-3-phosphate dehydrogenase [NAD(+)] to synthesize sn-glycerol 3-phosphate. Second, the mitochondrial outer membrane enzyme glycerol-3-phosphate acyltransferase esterifies an acyl-group to the sn-1 position of sn-glycerol 3-phosphate to form 1-acyl-sn-glycerol 3-phosphate (lysophosphatidic acid or LPA). Third, the enzyme 1-acyl-sn-glycerol-3-phosphate acyltransferase converts LPA into phosphatidic acid (PA or 1,2-diacyl-sn-glycerol 3-phosphate) by esterifying an acyl-group to the sn-2 position of the glycerol backbone. PA is then transferred to the inner mitochondrial membrane to continue cardiolipin synthesis. Fourth, magnesium-dependent phosphatidate cytidylyltransferase catalyzes the conversion of PA into CDP-diacylglycerol. Fifth, CDP-diacylglycerol--glycerol-3-phosphate 3-phosphatidyltransferase synthesizes phosphatidylglycerophosphate (PGP). Sixth, phosphatidylglycerophosphatase and protein-tyrosine phosphatase dephosphorylates PGP to form phosphatidylglycerol (PG). Last, cardiolipin synthase catalyzes the synthesis of cardiolipin by transferring a phosphatidyl group from a second CDP-diacylglycerol to PG. It requires a divalent metal cation cofactor.

References:
PMID 3027100, PMID 3755721, PMID 3015943, PMID 1721057, PMID 16682971, PMID 16141072